Carotenoid metabolism in Arabidopsis thaliana
Subsystem of Model Exported from COBRA Toolbox (emilpaulitz/PCM), a genome-scale metabolic model of Arabidopsis thaliana. It holds 28 reactions and 12 genes.

1. geranylgeranyl-diphosphate:geranylgeranyl-diphosphate geranylgeranyltransferase (prephytoene-diphosphate-forming); 2.5.2.32, EC 2.5.1.32, 2.5.1.148
   2 Geranylgeranyl_diphosphate <-> Diphosphate, Pyrophosphate + Prephytoene diphosphate  (chloroplast)
   Genes: lcl_NC_052360.1_prot_XP_038875566.1_1195 or lcl_NC_052360.1_prot_XP_038875567.1_1196
   Rhea 22296, 22297; KEGG R02065; MetaNetX MNXR146007

2. prephytoene diphosphate:geranylgeranyl-diphosphate geranylgeranyltransferase; 2.5.2.32, EC 2.5.1.32
   Prephytoene diphosphate <-> Diphosphate, Pyrophosphate + 15-cis-Phytoene  (chloroplast)
   Genes: PSY [AT5G17230]
   Rhea 34479, 34480; KEGG R04218; MetaNetX MNXR148605

3. 15-cis-phytoene:plastoquinone oxidoreductase, EC 1.3.5.5
   15-cis-Phytoene + 2 Plastoquinone-9 -> 2 Plastoquinol-9 + 9,15,9'-tricis-zeta-Carotene  (chloroplast)
   Genes: LOC120085447
   KEGG R09652; MetaNetX MNXR113066

4. 9,15,9'-tricis-zeta-carotene cis-trans-isomerase, EC 5.2.1.12
   9,15,9'-tricis-zeta-Carotene <-> 9,9'-dicis-zeta-Carotene  (chloroplast)
   Genes: Z-ISO [At1g10830]
   Rhea 30967, 30968; KEGG R09655; MetaNetX MNXR113069

5. 9,9'-dicis-zeta-carotene:quinone oxidoreductase, EC 1.3.5.6
   Quinone + 9,9'-dicis-zeta-Carotene <-> Hydroquinone + 7,9,9'-tricis-Neurosporene  (chloroplast)
   Genes: LOC120071290 or lcl_NC_052350.1_prot_XP_038879410.1_1213
   KEGG R09656; MetaNetX MNXR113070

6. 7,9,9'-tricis-neurosporene:quinone oxidoreductase, EC 1.3.5.6
   Quinone + 7,9,9'-tricis-Neurosporene <-> Hydroquinone + 7,9,7',9'-tetracis-Lycopene  (chloroplast)
   Genes: LOC120071290 or lcl_NC_052350.1_prot_XP_038879410.1_1213
   KEGG R09658; MetaNetX MNXR113072

7. 15-cis-phytoene:plastoquinone oxidoreductase, EC 1.3.5.5
   15-cis-Phytoene + Plastoquinone-9 -> Plastoquinol-9 + 15,9'-dicis-Phytofluene  (chloroplast)
   Genes: LOC120085447
   KEGG R09653; MetaNetX MNXR113067

8. 15,9'-dicis-phytofluene:plastoquinone oxidoreductase, EC 1.3.5.5
   Plastoquinone-9 + 15,9'-dicis-Phytofluene -> Plastoquinol-9 + 9,15,9'-tricis-zeta-Carotene  (chloroplast)
   Genes: LOC120085447
   KEGG R09654; MetaNetX MNXR113068

9. prephytoene diphosphate:geranylgeranyl-diphosphate geranylgeranyltransferase; 2.5.2.32, EC 2.5.1.32
   Prephytoene diphosphate -> Diphosphate, Pyrophosphate + all-trans-Phytoene  (chloroplast)
   Genes: LOC120067053 or lcl_NC_052360.1_prot_XP_038875566.1_1195 or lcl_NC_052360.1_prot_XP_038875567.1_1196
   KEGG R07270; MetaNetX MNXR149847

10. 15-cis-phytoene:plastoquinone oxidoreductase, EC 1.3.5.5
   NAD+ + all-trans-Phytoene -> NADH + H+, proton + all-trans-Phytofluene  (chloroplast)
   Genes: LOC120085447
   KEGG R04786; MetaNetX MNXR109115

11. zeta-Carotene, hydrogen-donor:oxygen oxidoreductase, EC 1.3.5.6, 1.3.99.30
   NADH + O2, oxygen + H+, proton + all-trans-zeta-Carotene -> 2 H2O, water + NAD+ + all-trans-Neurosporene  (chloroplast)
   Genes: lcl_NC_052350.1_prot_XP_038879410.1_1213
   KEGG R04798; MetaNetX MNXR109123

12. alpha-carotene,[reduced NADPH---hemoprotein reductase]:oxygen oxidoreductase (3-hydroxylating), EC 1.14.14.158
   O2, oxygen + H+, proton + [Reduced NADPH---hemoprotein reductase] + alpha-Carotene <-> H2O, water + [Oxidized NADPH---hemoprotein reductase] + alpha-Cryptoxanthin  (chloroplast)
   KEGG R07850; MetaNetX MNXR111434

13. alpha-cryptoxanthin,reduced ferredoxin [iron-sulfur] cluster:oxygen 3-oxidoreductase, EC 1.14.15.24
   O2, oxygen + 2 H+, proton + 2 Reduced ferredoxin + alpha-Cryptoxanthin <-> H2O, water + 2 Oxidized ferredoxin + Lutein  (chloroplast)
   KEGG R07851; MetaNetX MNXR111435

14. rxn04770
   O2, oxygen + 2 alpha-Zeacarotene <-> 2 H2O, water + 2 delta-Carotene  (chloroplast)
   KEGG R06961; MetaNetX MNXR110684
   Note: GPR unknown but connects the carotenoid metabolism

15. carotenoid beta-end group lyase (decyclizing); 5.5.1.19
   delta-Carotene -> alpha-Carotene  (chloroplast)
   Genes: lcl_NC_052351.1_prot_XP_038882520.1_2443
   KEGG R06962; MetaNetX MNXR145420

16. carotenoid psi-end group lyase (decyclizing); 5.5.1.18
   delta-Carotene <-> epsilon-Carotene  (chloroplast)
   Genes: LUT2 [AT5G57030]
   Rhea 53128, 53129; KEGG R07840; MetaNetX MNXR145424

17. cytochrome P-450 reductase, EC 1.6.2.4
   NADPH + [Oxidized NADPH---hemoprotein reductase] <-> NADP+ + [Reduced NADPH---hemoprotein reductase]  (chloroplast)
   KEGG R08551; MetaNetX MNXR150331
   Note: Probably in the ER; noother way to reduce this compound was found

18. Neurosporene, hydrogen-donor:oxygen oxidoreductase, EC 1.3.5.6, 1.3.99.30
   NADH + O2, oxygen + H+, proton + all-trans-Neurosporene -> 2 H2O, water + NAD+ + Lycopene  (chloroplast)
   Genes: lcl_NC_052350.1_prot_XP_038879410.1_1213
   KEGG R04800; MetaNetX MNXR109125

19. carotenoid beta-end group lyase (decyclizing), EC 5.5.1.19
   Lycopene -> gamma-carotene  (chloroplast)
   Genes: lcl_NC_052351.1_prot_XP_038882520.1_2443
   Rhea 32219, 32220; KEGG R05341; MetaNetX MNXR145426

20. carotenoid beta-end group lyase (decyclizing), EC 5.5.1.19
   gamma-carotene -> beta-Carotene  (chloroplast)
   Genes: lcl_NC_052351.1_prot_XP_038882520.1_2443
   Rhea 32239, 32240; KEGG R03824; MetaNetX MNXR100063

21. beta-carotene,reduced ferredoxin [iron-sulfur] cluster:oxygen 3-oxidoreductase, EC 1.14.15.24
   2 O2, oxygen + 4 H+, proton + 4 Reduced ferredoxin + beta-Carotene -> 2 H2O, water + 4 Oxidized ferredoxin + Zeaxanthin  (chloroplast)
   KEGG R09747; MetaNetX MNXR113157

22. zeaxanthin,NADH:oxygen oxidoreductase, EC 1.14.15.21
   O2, oxygen + 2 H+, proton + 2 Reduced ferredoxin + Zeaxanthin -> H2O, water + 2 Oxidized ferredoxin + Antheraxanthin  (chloroplast)
   Genes: LOC120088239
   KEGG R06946; MetaNetX MNXR110670

23. zeaxanthin,NADH:oxygen oxidoreductase, EC 1.14.15.21
   O2, oxygen + 2 H+, proton + 2 Reduced ferredoxin + Antheraxanthin -> H2O, water + 2 Oxidized ferredoxin + Violaxanthin  (chloroplast)
   Genes: LOC120088239
   KEGG R06947; MetaNetX MNXR110671

24. zeaxanthin,NADH:oxygen oxidoreductase, EC 1.14.15.21
   2 O2, oxygen + 4 H+, proton + 4 Reduced ferredoxin + Zeaxanthin -> 2 H2O, water + 4 Oxidized ferredoxin + Violaxanthin  (chloroplast)
   Genes: LOC120088239
   KEGG R10070; MetaNetX MNXR113453

25. carotenoid psi-end group lyase (decyclizing); 5.5.1.18
   all-trans-Neurosporene <-> alpha-Zeacarotene  (chloroplast)
   Genes: LUT2 [AT5G57030]
   KEGG R06960; MetaNetX MNXR110683

26. carotenoid beta-end group lyase (decyclizing); 5.5.1.19
   all-trans-Neurosporene <-> beta-Zeacarotene  (chloroplast)
   Genes: LYC [AT3G10230]
   Rhea 67976, 67977; KEGG R04801; MetaNetX MNXR109126

27. carotenoid beta-end group lyase (decyclizing); 5.5.1.19
   beta-Zeacarotene <-> 7,8-Dihydro-beta-carotene  (chloroplast)
   Genes: LYC [AT3G10230]
   Rhea 67980, 67981; KEGG R07856; MetaNetX MNXR111439

28. 15-cis-phytoene:acceptor oxidoreductase, EC 1.3.5.5, 1.3.99.30
   NAD+ + all-trans-Phytofluene -> NADH + H+, proton + all-trans-zeta-Carotene  (chloroplast)
   KEGG R04787; MetaNetX MNXR109116

Genes: lcl_NC_052351.1_prot_XP_038882520.1_2443, LOC120085447, lcl_NC_052350.1_prot_XP_038879410.1_1213, LOC120088239, LOC120071290, lcl_NC_052360.1_prot_XP_038875566.1_1195, lcl_NC_052360.1_prot_XP_038875567.1_1196, LOC120067053, LUT2, LYC, Z-ISO, PSY